# Lysolipid incorporation into Mitochondria PC(20:4(5Z,8Z,11Z,14Z)/20:4(5Z,8Z,11Z,14Z)) (PW002798)

Organism: Saccharomyces cerevisiae S288C
Source: YMDB

## Proteins
Probable phospholipid-transporting ATPase DNF2 (DNF2, YDR093W, Q12675); Probable phospholipid-transporting ATPase DNF1 (DNF1, YER166W, P32660); Phosphatidylethanolamine N-methyltransferase (PEM1, YGR157W, P05374); Methylene-fatty-acyl-phospholipid synthase (OPI3, YJR073C, P05375); Alkylphosphocholine resistance protein LEM3 (LEM3, YNL323W, P42838); A0A0D4 (A0A0D4)

## Metabolites
Adenosine triphosphate; S-Adenosylhomocysteine; S-Adenosylmethionine; S-Adenosyl-L-methionine; hydron; water; phosphate; ADP; PA(16:0/16:1(9Z)); PI(14:0/14:0); LysoPC(20:4(5Z,8Z,11Z,14Z)); Lyso-PI(20:4(5Z,8Z,11Z,14Z)/0:0); Lyso-PI(0:0/20:4(5Z,8Z,11Z,14Z)); Lyso-PS(20:4(5Z,8Z,11Z,14Z)/0:0)2-azaniumyl-3-({2-hydroxy-3-[(5Z,8Z,11Z,14Z)-icosa-5,8,11,14-tetraenoyloxy]propyl phosphono}oxy)propanoateC26H43NO9P; Lyso-PS(0:0/20:4(5Z,8Z,11Z,14Z))2-azaniumyl-3-({3-hydroxy-2-[(5Z,8Z,11Z,14Z)-icosa-5,8,11,14-tetraenoyloxy]propyl phosphono}oxy)propanoateC26H43NO9P; PE(20:4(5Z,8Z,11Z,14Z)/20:4(5Z,8Z,11Z,14Z)); PC(20:4(5Z,8Z,11Z,14Z)/20:4(5Z,8Z,11Z,14Z)); PE-NMe(20:4(5Z,8Z,11Z,14Z)/20:4(5Z,8Z,11Z,14Z)); PE-NMe2(20:4(5Z,8Z,11Z,14Z)/20:4(5Z,8Z,11Z,14Z)); LysoPE(20:4(5Z,8Z,11Z,14Z)/0:0); PS(20:4(5Z,8Z,11Z,14Z)/20:4(5Z,8Z,11Z,14Z))

## Reactions of these enzymes among the pathway's metabolites
1. PE(20:4(5Z,8Z,11Z,14Z)/20:4(5Z,8Z,11Z,14Z)) + S-Adenosyl-L-methionine => PE-NMe(20:4(5Z,8Z,11Z,14Z)/20:4(5Z,8Z,11Z,14Z)) + hydron + S-Adenosylhomocysteine; enzyme: Phosphatidylethanolamine N-methyltransferase (PEM1)
2. PE-NMe(20:4(5Z,8Z,11Z,14Z)/20:4(5Z,8Z,11Z,14Z)) + S-Adenosylmethionine => PE-NMe2(20:4(5Z,8Z,11Z,14Z)/20:4(5Z,8Z,11Z,14Z)) + S-Adenosylhomocysteine + Hydrogen Ion; enzyme: Methylene-fatty-acyl-phospholipid synthase (OPI3)
3. PE-NMe2(20:4(5Z,8Z,11Z,14Z)/20:4(5Z,8Z,11Z,14Z)) + S-Adenosylmethionine => S-Adenosylhomocysteine + Hydrogen Ion + PC(20:4(5Z,8Z,11Z,14Z)/20:4(5Z,8Z,11Z,14Z)); enzyme: Methylene-fatty-acyl-phospholipid synthase (OPI3)
4. PE(20:4(5Z,8Z,11Z,14Z)/20:4(5Z,8Z,11Z,14Z)) + S-Adenosylmethionine => PE-NMe(20:4(5Z,8Z,11Z,14Z)/20:4(5Z,8Z,11Z,14Z)) + Hydrogen Ion + S-Adenosylhomocysteine; enzyme: Phosphatidylethanolamine N-methyltransferase (PEM1)